One subsystem of AGORA2 Streptococcus mutans TCI 222, a genome-scale metabolic model of Streptococcus mutans TCI 222, version 2.01: 5 reactions and 8 genes.

- L-cysteinylglycine + H2O -> L-cysteine + Glycine in the cytosol. Alanyl Aminopeptidase (Cys-Gly) (EC 3.4.11.1, 3.4.11.2, 3.4.11.23, 3.4.13.-, 3.4.13.18), encoded by (WP_002262966.1 or KA9_RS0106855) or KA9_RS0108090 or KA9_RS0108560.
- ATP + L-cysteine + L-glutamate -> ADP + gamma-L-Glutamyl-L-cysteine + H+ + phosphate in the cytosol. Gamma-Glutamylcysteine Synthetase (EC 6.3.2.2), encoded by KA9_RS0101125.
- ATP + gamma-L-Glutamyl-L-cysteine + Glycine -> ADP + Reduced glutathione + H+ + phosphate in the cytosol. Glutathione Synthetase (EC 6.3.2.3), encoded by KA9_RS0101125.
- 2 Reduced glutathione + NADP+ <-> Oxidized glutathione + H+ + NADPH in the cytosol. glutathione disulfide reductase (EC 1.8.1.7), encoded by WP_002267506.1 or KA9_RS0103690.
- N1,N8-Bis(glutathionyl)spermidine + Hydroperoxide <-> H2O + ROH + Trypanothione disulfide in the cytosol. trypanothione:hydroperoxide oxidoreductase, encoded by ahpC [WP_002263620.1].

Genes: WP_002262966.1, KA9_RS0106855, KA9_RS0108090, KA9_RS0108560, KA9_RS0101125, WP_002267506.1, KA9_RS0103690, ahpC

Subsystem: Glutathione metabolism